One subsystem of Roseobacter-litoralis-strain-B14-M9 (27410/27410-2020-group-project-group11_-roseobacter), a genome-scale metabolic model of Roseobacter litoralis: 3 reactions and 2 genes.
The model file names no subsystems; reactions are grouped by the subsystem or pathway that their identifiers have in BiGG, VMH, KEGG or MetaCyc, so a group may be only a fragment of its pathway.

- NAD+ + R Acetoin => H+ + NADH + Diacetyl in the cytosol. Acetoin dehydrogenase (EC 1.1.1.303), encoded by WP_187431208.1.
- NADP+ + R Acetoin => H+ + NADPH + Diacetyl in the cytosol. Acetoin dehydrogenase, encoded by WP_187431208.1.
- CO2 + H2O <=> H+ + Bicarbonate in the cytosol. HCO3 equilibration reaction (EC 4.2.1.1), encoded by WP_187429333.1 (can also be spontaneous).

Genes: WP_187431208.1, WP_187429333.1

Subsystem: Butanoate metabolism